One subsystem of AGORA2 Escherichia coli DEC15B, a genome-scale metabolic model of Escherichia coli DEC15B, version 2.01: 5 reactions and 6 genes.

reaction | equation | compartment | EC | gene rule | PMID
6-phospho-3-hexuloisomerase | D-arabino-6-Phospho-hex-3-ulose ⇌ D-Fructose 6-phosphate | cytosol | 5.3.1.27 | BE29_RS05620 or WP_001149581.1 | -
alpha,beta-Dihydroxyethyl-TPP:formaldehyde glycolaldehydetransferase | alpha,beta-Dihydroxyethyl-ThDP + formaldehyde ⇌ glycerone + H+ + Thiamine diphosphate | cytosol | - | WP_000006806.1 | -
D-Xylulose-5-phosphate:formaldehyde glycolaldehydetransferase | formaldehyde + D-xylulose 5-phosphate(2-) ⇌ glycerone + Glyceraldehyde 3-phosphate | cytosol | - | WP_000006806.1 | -
formaldehyde dehydrogenase | hydroxymethylglutathione + NAD+ ⇌ S-formylglutathionate(1-) + H+ + NADH | cytosol | 1.1.1, 1.1.1.284 | BE29_RS22895 or WP_000842102.1 | -
S-(hydroxymethyl)glutathione:NADP+ oxidoreductase | S-(hydroxymethyl)glutathione(1-) + NADP+ ⇌ S-formylglutathionate(1-) + H+ + NADPH | cytosol | 1.1.1.284 | WP_000646150.1 or (WP_000842102.1 or BE29_RS22895) | -

Genes: BE29_RS05620, WP_001149581.1, WP_000006806.1, BE29_RS22895, WP_000842102.1, WP_000646150.1

Subsystem: Methane metabolism